Sulfur metabolism in an organism or community that the file does not name
Subsystem of E_coli_CFT073 (behzadk/ParaGEM), a genome-scale metabolic model of an organism or community that the file does not name. It holds 3 reactions and 4 genes.
The model file names no subsystems; reactions are grouped by the subsystem or pathway that their identifiers have in BiGG, VMH, KEGG or MetaCyc, so a group may be only a fragment of its pathway.

1. Aminoacetaldehyde oxidation (ALDD31)
   Aminoacetaldehyde + H2O + NAD+ -> Glycine + 2 H+ + NADH  (cytosol)
   Genes: AAN81557_1 or AAN82844_1

2. Thiosulfate Reductase (TSULR3e), EC 2.8.1.3
   2 Reduced glutathione + Thiosulfate <-> Oxidized glutathione + Hydrogen sulfide + Sulfite  (cytosol)

3. Sulfite reductase (NADPH2) (SULRi), EC 1.8.1.2
   5 H+ + 3 NADPH + Sulfite -> 3 H2O + Hydrogen sulfide + 3 NADP+  (cytosol)
   Genes: AAN81771_1 and AAN81772_1